Cyanoamino acid metabolism in an organism or community that the file does not name
Subsystem of S73_minglc_871_04-11-2021 (andreas-wagner-uzh/community-assembly-2022), a genome-scale metabolic model of an organism or community that the file does not name. It holds 4 reactions.
The model file names no subsystems; reactions are grouped by the subsystem or pathway that their identifiers have in BiGG, VMH, KEGG or MetaCyc, so a group may be only a fragment of its pathway.

- (S)-4-Hydroxymandelonitrile → H+ + HCN + p-Hydroxybenzaldehyde in the cytosol. 4-Hydroxymandelonitrile hydroxybenzaldehyde-lyase, no gene assigned.
- NADPH + O2 + H+ + L-Tyrosine → H2O + NADP + N-Hydroxy-L-tyrosine in the cytosol. L-Tyrosine,NADPH:oxygen oxidoreductase (N-hydroxylating), no gene assigned.
- NADPH + O2 + H+ + N-Hydroxy-L-tyrosine → H2O + NADP + N,N-Dihydroxy-L-tyrosine in the cytosol. L-tyrosine,NADPH:oxygen oxidoreductase (N-hydroxylating), no gene assigned.
- H2O + Formamide → NH3 + for in the cytosol. Formamide amidohydrolase, no gene assigned.